Linoleic acid metabolism in Agrobacterium vitis (strain S4 / ATCC BAA-846)
Subsystem of Path2Models BMID000000141684, a genome-scale metabolic model of Agrobacterium vitis (strain S4 / ATCC BAA-846). It holds 1 reaction and 1 gene.
The model assigns no subsystems; reactions are grouped by the KEGG pathway of their KEGG reaction, so a group may be only a fragment of its pathway. Arrows are two-way because the pipeline did not curate directions.

1. 12(13)-EpOME hydrolase, EC 3.3.2.-
   H2O + (+)-vernolate <-> (9Z)-12,13-dihydroxyoctadeca-9-enoate  (intracellular)
   Genes: MetaCyc_GH2Y_5339_MONOMER